One subsystem of Abditibacteriota (hariszaf/metabolic_toy_model), a genome-scale metabolic model of an organism or community that the file does not name: 12 reactions and 10 genes.
The model file names no subsystems; reactions are grouped by the subsystem or pathway that their identifiers have in BiGG, VMH, KEGG or MetaCyc, so a group may be only a fragment of its pathway.

reaction | equation | compartment | EC | gene rule | PMID
Nicotinamide ribonucleotide phosphohydrolase | H2O + Nicotinamide ribonucleotide => Phosphate + N-Ribosylnicotinamide | cytosol | 3.1.3.5 | ENSB:ZSgiOI9W_1SDmOh | -
Nicotinamide amidohydrolase | H2O + Nicotinamide => NH3 + Niacin | cytosol | 3.5.1.19, 3.5.1.4 | ENSB:VfBWCGB5CsVrxDF | -
nicotinic acid mononucleotide pyrophosphorylase | H2O + ATP + PRPP + Niacin => ADP + Phosphate + PPi + H+ + Nicotinate ribonucleotide | cytosol | 2.4.2.11, 6.3.4.21 | ENSB:eUk2_dSPcBkEFAp | -
Nicotinate D-ribonucleotide phosphohydrolase | H2O + Nicotinate ribonucleotide => Phosphate + Nicotinate D-ribonucleoside | cytosol | 3.1.3.5 | ENSB:5wfkL84eWfW9IEt or ENSB:ZSgiOI9W_1SDmOh | -
ATP:nicotinamide-nucleotide adenylyltransferase | ATP + Nicotinate ribonucleotide <=> PPi + Deamido-NAD | cytosol | 2.7.7.1, 2.7.7.18 | ENSB:9rsi0gXKJvhh4F1 | -
deamido-NAD+:ammonia ligase (AMP-forming) | ATP + NH3 + Deamido-NAD => NAD + PPi + AMP + 2 H+ | cytosol | 6.3.1.5, 6.3.5.1 | ENSB:pNkbhdPOZb75Mif | -
Nicotinate D-ribonucleotide:diphosphate phosphoribosyltransferase | PPi + Nicotinate ribonucleotide <=> PRPP + Niacin | cytosol | 2.4.2.11 | ENSB:eUk2_dSPcBkEFAp | -
Nicotinate-nucleotide:pyrophosphate phosphoribosyltransferase (carboxylating) | H+ + PRPP + Quinolinate => CO2 + PPi + Nicotinate ribonucleotide | cytosol | 2.4.2.19 | ENSB:hd2-e1yuKCuMFTI | -
ATP:nicotinamide-nucleotide adenylyltransferase | ATP + Nicotinamide ribonucleotide => NAD + PPi | cytosol | 2.7.7.1, 2.7.7.18 | ENSB:9rsi0gXKJvhh4F1 | -
ATP:NAD+ 2'-phosphotransferase | ATP + NAD => NADP + ADP + H+ | cytosol | 2.7.1.23 | ENSB:wjpTP2urifw674b | -
L-aspartate:oxygen oxidoreductase | O2 + L-Aspartate => H2O2 + H+ + Iminoaspartate | cytosol | 1.4.3.16 | ENSB:6TOqT7yk6LjrPSE | -
glycerone phosphate:iminosuccinate alkyltransferase (cyclizing) | Glycerone-phosphate + Iminoaspartate => 2 H2O + Phosphate + Quinolinate | cytosol | 2.5.1.72 | ENSB:7fLnJK1uN9XzSdW | -

Subsystem: Nicotinate and nicotinamide metabolism